Biosynthesis of ansamycins in Chlamydophila pneumoniae (strain LPCoLN)
Subsystem of Path2Models BMID000000142650, a genome-scale metabolic model of Chlamydophila pneumoniae (strain LPCoLN). It holds 1 reaction and 1 gene.
The model assigns no subsystems; reactions are grouped by the KEGG pathway of their KEGG reaction, so a group may be only a fragment of its pathway. Arrows are two-way because the pipeline did not curate directions.

1. sedoheptulose-7-phosphate:D-glyceraldehyde-3-phosphate glycolaldehydetransferase (MNXR60191_i), EC 2.2.1.-, 2.2.1.1
   sedoheptulose 7-phosphate(2-) + 1-deoxy-1-imino-D-erythrose 4-phosphate <-> 3-amino-3-deoxy-D-fructose 6-phosphate + D-ribose 5-phosphate  (intracellular)
   Genes: CPK_ORF00306
   KEGG R06590